AGORA2 Serratia liquefaciens ATCC 27592: Alanine and aspartate metabolism
Organism: Serratia liquefaciens ATCC 27592
13 reactions and 29 genes.

reaction | equation | compartment | EC | gene rule | PMID
Alanine glyoxylate aminotransferase (irreversible) | L-alanine + glyoxylate → Glycine + Pyruvate | cytosol | 2.6.1.44 | g.210587.CDS.660 and g.210587.CDS.660 | -
ala-L[c]:3-oxopropanoate aminotransferase | 2-methyl-3-oxopropanoate + L-alanine ⇌ (S)-3-aminoisobutyric acid + Pyruvate | cytosol | 2.6.1.18 | g.210587.CDS.829 | -
Alanine Racemase | L-alanine ⇌ D-alanine | cytosol | 5.1.1.1 | g.210587.CDS.3897 or g.210587.CDS.2143 or g.210587.CDS.3279 | -
D-alanine--D-alanine ligase (EC 6.3.2.4) | 2 D-alanine + ATP → ADP + D-Alanyl-D-alanine + proton + hydrogenphosphate | cytosol | 6.3.2.4 | - | -
D-Amino acid dehydrogenase | D-alanine + Flavin adenine dinucleotide oxidized + Water → Flavin adenine dinucleotide reduced + Ammonium + Pyruvate | cytosol | 1.4.99.1 | g.210587.CDS.2748 | -
N-Acetyl-L-Aspartate Amidohydrolase | N-acetyl-L-aspartate(2-) + Water → Acetate + L-aspartate | cytosol | 3.5.1.15 | g.210587.CDS.1919 | -
Argininosuccinate Synthase | L-aspartate + ATP + L-citrulline → AMP + N(omega)-(L-Arginino)succinate + proton + Diphosphate | cytosol | 6.3.4.5 | g.210587.CDS.4205 | -
Argininosuccinate Lyase | N(omega)-(L-Arginino)succinate ⇌ L-arginine + Fumarate | cytosol | 4.3.2.1 | g.210587.CDS.4039 | -
Asparagine Synthase (Glutamine-Hydrolysing) | L-aspartate + ATP + L-glutamine + Water → AMP + L-asparagine + L-glutamate + proton + Diphosphate | cytosol | 6.3.5.4 | g.210587.CDS.942 | -
L-Asparagine Amidohydrolase / Cyanoamino Acid Metabolism / Nitrogen Metabolism Ec:3.5.1.1 Ec:3.5.1.38 | L-asparagine + Water → L-aspartate + Ammonium | cytosol | 3.5.1.38 | g.210587.CDS.2281 or g.210587.CDS.2322 or g.210587.CDS.975 or g.210587.CDS.2294 | -
asparagine synthetase | L-aspartate + ATP + Ammonium → AMP + L-asparagine + proton + Diphosphate | cytosol | 6.3.1.1 | g.210587.CDS.4001 | -
L-aspartase | L-aspartate → Fumarate + Ammonium | cytosol | 4.3.1.1 | g.210587.CDS.844 | -
Aspartate Transaminase | 2-Oxoglutarate + L-aspartate ⇌ L-glutamate + Oxaloacetate | cytosol | 2.6.1.1 | g.210587.CDS.1457 or g.210587.CDS.2977 or g.210587.CDS.2946 or g.210587.CDS.3541 or g.210587.CDS.3063 or g.210587.CDS.2713 or g.210587.CDS.218 or g.210587.CDS.2222 or g.210587.CDS.2483 or g.210587.CDS.3364 or g.210587.CDS.3283 or g.210587.CDS.1125 or g.210587.CDS.1089 | -